Pathway: 2-Oxocarboxylic acid metabolism - Sulfurospirillum sp. hDNRA2
KEGG pathway sulh01210
Organism: Sulfurospirillum sp. hDNRA2 (Prokaryotes > Bacteria > Campylobacterota > Sulfurospirillum)
Derived from the reference map by orthology, which does not show that the pathway is active here.
Only part of this genome's gene assignments is listed here.
Class: Pathway map

## Reactions
N-Acetyl-L-glutamate 5-phosphate => N-Acetyl-L-glutamate 5-semialdehyde. N-Acetyl-L-glutamate 5-semialdehyde + Orthophosphate + NADP+ <=> N-Acetyl-L-glutamate 5-phosphate + NADPH + H+ (R03443, EC 1.2.1.38). Catalysed by N-acetyl-gamma-glutamyl-phosphate reductase: argC (NL930_12220).
